# Microbial metabolism in diverse environments - Pseudomonas tructae (part 2 of 3)
KEGG pathway ptk01120
Organism: Pseudomonas tructae (Prokaryotes > Bacteria > other Gammaproteobacteria > Pseudomonas)
The steps and any description are KEGG's general ones. This genome's genes are matched to them by orthology.

[Further reactions]
  Pyruvate <=> Acetyl-CoA. Pyruvate + CoA + NAD+ <=> Acetyl-CoA + CO2 + NADH + H+ (R00209, EC 1.2.1.104). Catalysed by pyruvate dehydrogenase E1 component: mdeB (EXN22_22800), aceE (EXN22_25545); dihydrolipoyl dehydrogenase: lpdA (EXN22_01345), lpdA (EXN22_09010), lpdA (EXN22_09990); pyruvate dehydrogenase E2 component (dihydrolipoyllysine-residue acetyltransferase): aceF (EXN22_25550).
  Pyruvate + Succinate semialdehyde <=> 2,4-Dihydroxyhept-2-enedioate. Succinate semialdehyde + Pyruvate <=> 2,4-Dihydroxyhept-2-enedioate (R01647, EC 4.1.2.52). Catalysed by 4-hydroxy-2-oxoheptanedioate aldolase: hpaI (EXN22_12250).
  Succinate semialdehyde <=> Succinate. Succinate semialdehyde + NAD+ + H2O <=> Succinate + NADH + H+ (R00713, EC 1.2.1.16, 1.2.1.24). Catalysed by succinate-semialdehyde dehydrogenase / glutarate-semialdehyde dehydrogenase: gabD; succinate-semialdehyde dehydrogenase: EXN22_14695.
  Succinate semialdehyde <=> Succinate. Succinate semialdehyde + NADP+ + H2O <=> Succinate + NADPH + H+ (R00714, EC 1.2.1.16, 1.2.1.79). Catalysed by succinate-semialdehyde dehydrogenase / glutarate-semialdehyde dehydrogenase: gabD; succinate-semialdehyde dehydrogenase: EXN22_14695.
  (S)-3-Hydroxybutanoyl-CoA <=> Acetoacetyl-CoA. (S)-3-Hydroxybutanoyl-CoA + NADP+ <=> Acetoacetyl-CoA + NADPH + H+ (R01976, EC 1.1.1.157). Catalysed by 3-hydroxybutyryl-CoA dehydrogenase: EXN22_12810.
  4-Methylcatechol <=> 3-Methyl-cis,cis-hexadienedioate. 4-Methylcatechol + Oxygen <=> 3-Methyl-cis,cis-hexadienedioate (R05299, EC 1.13.11.1). Catalysed by catechol 1,2-dioxygenase: catA.
  3-Methyl-cis,cis-hexadienedioate <=> 3-Methylmuconolactone (R09229, EC 5.5.1.1). Catalysed by muconate cycloisomerase: EXN22_01365.
  L-Glutamate <=> L-Glutamine. 2 L-Glutamate + NADP+ <=> L-Glutamine + 2-Oxoglutarate + NADPH + H+ (R00114, EC 1.4.1.13). Catalysed by glutamate synthase (NADPH) large chain: gltB; glutamate synthase (NADPH) small chain: EXN22_02985.
  L-Glutamate <=> 2-Oxoglutarate. L-Glutamate + NAD+ + H2O <=> 2-Oxoglutarate + Ammonia + NADH + H+ (R00243, EC 1.4.1.2). Catalysed by glutamate dehydrogenase: EXN22_19365.
  2-Oxoglutarate <=> Succinyl-CoA. 2-Oxoglutarate + CoA + NAD+ <=> Succinyl-CoA + CO2 + NADH + H+ (R08549, EC 1.2.1.105). Catalysed by 2-oxoglutarate dehydrogenase E1 component: EXN22_09980; dihydrolipoyl dehydrogenase: lpdA; 2-oxoglutarate dehydrogenase E2 component (dihydrolipoamide succinyltransferase): odhB (EXN22_09985).
  4-Aminobutanoate <=> Succinate semialdehyde. 4-Aminobutanoate + 2-Oxoglutarate <=> Succinate semialdehyde + L-Glutamate (R01648, EC 2.6.1.19). Catalysed by 5-aminovalerate/4-aminobutyrate aminotransferase: EXN22_02380.
  L-Glutamate <=> L-Glutamyl-tRNA(Glu). tRNA(Glu) + L-Glutamate + ATP <=> L-Glutamyl-tRNA(Glu) + Diphosphate + AMP (R05578, EC 6.1.1.17). Catalysed by glutamyl-tRNA synthetase: EXN22_19695.
  L-Glutamyl-tRNA(Glu) <=> (S)-4-Amino-5-oxopentanoate. L-Glutamyl-tRNA(Glu) + NADPH + H+ <=> (S)-4-Amino-5-oxopentanoate + tRNA(Glu) + NADP+ (R04109, EC 1.2.1.70). Catalysed by glutamyl-tRNA reductase: EXN22_05370.
  (S)-4-Amino-5-oxopentanoate <=> 5-Aminolevulinate. 5-Aminolevulinate <=> (S)-4-Amino-5-oxopentanoate (R02272, EC 5.4.3.8). Catalysed by glutamate-1-semialdehyde 2,1-aminomutase: hemL (EXN22_24165).
  5-Aminolevulinate <=> Porphobilinogen. 2 5-Aminolevulinate <=> Porphobilinogen + 2 H2O (R00036, EC 4.2.1.24). Catalysed by porphobilinogen synthase: hemB (EXN22_00505).
  Porphobilinogen <=> Hydroxymethylbilane. 4 Porphobilinogen + H2O <=> Hydroxymethylbilane + 4 Ammonia (R00084, EC 2.5.1.61). Catalysed by hydroxymethylbilane synthase: hemC (EXN22_00610).
  Uroporphyrinogen III <=> Precorrin 2. 2 S-Adenosyl-L-methionine + Uroporphyrinogen III <=> 2 S-Adenosyl-L-homocysteine + Precorrin 2 (R03194, EC 2.1.1.107). Catalysed by uroporphyrin-III C-methyltransferase / precorrin-2 dehydrogenase / sirohydrochlorin ferrochelatase: cobA (EXN22_11140); uroporphyrin-III C-methyltransferase: cobA (EXN22_12485), cobA (EXN22_19310).
  Precorrin 2 <=> Sirohydrochlorin. Precorrin 2 + NAD+ <=> Sirohydrochlorin + NADH + H+ (R03947, EC 1.3.1.76). Catalysed by uroporphyrin-III C-methyltransferase / precorrin-2 dehydrogenase / sirohydrochlorin ferrochelatase: cobA.
  Isocitrate <=> Glyoxylate. Isocitrate <=> Succinate + Glyoxylate (R00479, EC 4.1.3.1). Catalysed by isocitrate/methylisocitrate lyase: aceA.
  3-Phospho-D-glycerate <=> 3-Phosphonooxypyruvate. 3-Phospho-D-glycerate + NAD+ <=> 3-Phosphonooxypyruvate + NADH + H+ (R01513, EC 1.1.1.95). Catalysed by D-3-phosphoglycerate dehydrogenase / 2-oxoglutarate reductase: EXN22_02555.
  D-Glyceraldehyde 3-phosphate <=> 3-Phospho-D-glycerate. D-Glyceraldehyde 3-phosphate + NADP+ + H2O <=> 3-Phospho-D-glycerate + NADPH + H+ (R01058, EC 1.2.1.9). Catalysed by glyceraldehyde-3-phosphate dehydrogenase (NADP+): EXN22_15055.
  Glycerone phosphate <=> Methylglyoxal. Glycerone phosphate <=> Methylglyoxal + Orthophosphate (R01016, EC 4.2.3.3). Catalysed by methylglyoxal synthase: EXN22_12450.
  D-Ribose 5-phosphate <=> 5-Phospho-alpha-D-ribose 1-diphosphate. ATP + D-Ribose 5-phosphate <=> AMP + 5-Phospho-alpha-D-ribose 1-diphosphate (R01049, EC 2.7.6.1). Catalysed by ribose-phosphate pyrophosphokinase: EXN22_05345.
  N6-Hydroxy-L-lysine <=> N6-Acetyl-N6-hydroxy-L-lysine. Acetyl-CoA + N6-Hydroxy-L-lysine <=> CoA + N6-Acetyl-N6-hydroxy-L-lysine (R03168, EC 2.3.1.102). Catalysed by acetyl CoA:N6-hydroxylysine acetyl transferase: EXN22_09805.
  L-Serine <=> O-Acetyl-L-serine. L-Serine + Acetyl-CoA <=> O-Acetyl-L-serine + CoA (R00586, EC 2.3.1.30). Catalysed by serine O-acetyltransferase: EXN22_00215, cysE (EXN22_06035), EXN22_20345.
  Hydrogen sulfide + O-Acetyl-L-serine <=> Acetate + L-Cysteine. O-Acetyl-L-serine + Hydrogen sulfide <=> L-Cysteine + Acetate (R00897, EC 2.5.1.47). Catalysed by cysteine synthase: cysK (EXN22_08310), EXN22_21350.
  L-Serine <=> 5,10-Methylenetetrahydromethanopterin. L-Serine + 5,6,7,8-Tetrahydromethanopterin <=> 5,10-Methylenetetrahydromethanopterin + Glycine + H2O (R09099, EC 2.1.2.1). Catalysed by glycine hydroxymethyltransferase: EXN22_05140, EXN22_25650.
  2-Phospho-D-glycerate <=> 3-Phospho-D-glycerate (R01518, EC 5.4.2.12). Catalysed by 2,3-bisphosphoglycerate-independent phosphoglycerate mutase: EXN22_03210.
  alpha-D-Glucose 6-phosphate <=> beta-D-Fructose 6-phosphate (R02740, EC 5.3.1.9). Catalysed by glucose-6-phosphate isomerase: EXN22_23770; glucose-6-phosphate isomerase, archaeal: EXN22_24505.
  Toluate <=> cis-1,2-Dihydroxy-4-methylcyclohexa-3,5-diene-1-carboxylate. Toluate + Oxygen + NADPH + H+ <=> cis-1,2-Dihydroxy-4-methylcyclohexa-3,5-diene-1-carboxylate + NADP+ (R05291, EC 1.14.12.-). Catalysed by benzoate/toluate 1,2-dioxygenase subunit alpha: benA; benzoate/toluate 1,2-dioxygenase subunit beta: benB; benzoate/toluate 1,2-dioxygenase reductase component: EXN22_01375.
  cis-1,2-Dihydroxy-4-methylcyclohexa-3,5-diene-1-carboxylate <=> 4-Methylcatechol. cis-1,2-Dihydroxy-4-methylcyclohexa-3,5-diene-1-carboxylate + NADP+ <=> 4-Methylcatechol + CO2 + NADPH + H+ (R05293, EC 1.3.1.67). Catalysed by dihydroxycyclohexadiene carboxylate dehydrogenase: EXN22_01370.
  Homogentisate <=> 4-Maleylacetoacetate. Homogentisate + Oxygen <=> 4-Maleylacetoacetate (R02519, EC 1.13.11.5). Catalysed by homogentisate 1,2-dioxygenase: EXN22_05780.
  4-Maleylacetoacetate <=> 4-Fumarylacetoacetate (R03181, EC 5.2.1.2). Catalysed by maleylacetoacetate isomerase: maiA (EXN22_05790).
  4-Hydroxybenzoate <=> Phenol. 4-Hydroxybenzoate <=> Phenol + CO2 (R01238, EC 4.1.1.61). Catalysed by flavin prenyltransferase: EXN22_24360.
  3,4-Dihydroxybenzoate <=> 3-Carboxy-cis,cis-muconate. 3,4-Dihydroxybenzoate + Oxygen <=> 3-Carboxy-cis,cis-muconate (R01631, EC 1.13.11.3). Catalysed by protocatechuate 3,4-dioxygenase, alpha subunit: pcaG (EXN22_04940); protocatechuate 3,4-dioxygenase, beta subunit: pcaH (EXN22_04935).
  Formate <=> CO2. Formate + NAD+ <=> H+ + CO2 + NADH (R00519, EC 1.17.1.9). Catalysed by formate dehydrogenase major subunit: fdnG (EXN22_17290), fdnG (EXN22_24680); formate dehydrogenase iron-sulfur subunit: fdxH (EXN22_17295), fdxH (EXN22_24675); formate dehydrogenase subunit gamma: EXN22_17300, EXN22_24670.
  4-Hydroxybenzoate <=> 3,4-Dihydroxybenzoate. 4-Hydroxybenzoate + Oxygen + NADPH + H+ <=> 3,4-Dihydroxybenzoate + NADP+ + H2O (R01298, EC 1.14.13.2). Catalysed by p-hydroxybenzoate 3-monooxygenase: pobA (EXN22_22180).
  4-Hydroxybenzoate <=> 4-Hydroxybenzoyl-CoA. 4-Hydroxybenzoyl-CoA + H2O <=> 4-Hydroxybenzoate + CoA (R01301, EC 3.1.2.23). Catalysed by 4-hydroxybenzoyl-CoA thioesterase: ybgC (EXN22_07890).
  Benzoate <=> (1R,6S)-1,6-Dihydroxycyclohexa-2,4-diene-1-carboxylate. Benzoate + NADPH + H+ + Oxygen <=> (1R,6S)-1,6-Dihydroxycyclohexa-2,4-diene-1-carboxylate + NADP+ (R05622, EC 1.14.12.10). Catalysed by benzoate/toluate 1,2-dioxygenase subunit alpha: benA; benzoate/toluate 1,2-dioxygenase subunit beta: benB; benzoate/toluate 1,2-dioxygenase reductase component: EXN22_01375.
  Formaldehyde <=> Formate. Formaldehyde + NAD+ + H2O <=> Formate + NADH + H+ (R00604, EC 1.2.1.46). Catalysed by glutathione-independent formaldehyde dehydrogenase: fdhA (EXN22_25620).
  S-(Hydroxymethyl)glutathione <=> S-Formylglutathione. S-(Hydroxymethyl)glutathione + NAD+ <=> S-Formylglutathione + NADH + H+ (R06983, EC 1.1.1.284). Catalysed by S-(hydroxymethyl)glutathione dehydrogenase / alcohol dehydrogenase: EXN22_07535.
  S-Formylglutathione <=> Formate. S-Formylglutathione + H2O <=> Formate + Glutathione (R00527, EC 3.1.2.12). Catalysed by S-formylglutathione hydrolase: fghA (EXN22_07540).
  Coenzyme F420 <=> Reduced coenzyme F420. Coenzyme F420 + Hydrogen <=> Reduced coenzyme F420 (R03025, EC 1.12.98.1). Catalysed by coenzyme F420 hydrogenase subunit beta: EXN22_14375.
  D-Gluconic acid <=> 6-Phospho-D-gluconate. ATP + D-Gluconic acid <=> ADP + 6-Phospho-D-gluconate (R01737, EC 2.7.1.12). Catalysed by gluconokinase: EXN22_13430.
  D-Gluconic acid <=> 2-Keto-D-gluconic acid. D-Gluconic acid + NADP+ <=> 2-Keto-D-gluconic acid + NADPH + H+ (R01739, EC 1.1.1.215). Catalysed by glyoxylate/hydroxypyruvate/2-ketogluconate reductase: EXN22_23135.
  L-Aspartate 4-semialdehyde <=> (2S,4S)-4-Hydroxy-2,3,4,5-tetrahydrodipicolinate. L-Aspartate 4-semialdehyde + Pyruvate <=> (2S,4S)-4-Hydroxy-2,3,4,5-tetrahydrodipicolinate + H2O (R10147, EC 4.3.3.7). Catalysed by 4-hydroxy-tetrahydrodipicolinate synthase: EXN22_08045, EXN22_12830.
  2-Oxohept-3-enedioate <=> 2,4-Dihydroxyhept-2-enedioate. 2-Oxohept-3-enedioate + H2O <=> 2,4-Dihydroxyhept-2-enedioate (R04132, EC 4.2.1.-). Catalysed by 2-oxo-hept-3-ene-1,7-dioate hydratase: hpaH (EXN22_12255).
  3-Hydroxypimeloyl-CoA <=> 3-Oxopimeloyl-CoA. 3-Hydroxypimeloyl-CoA + NAD+ <=> 3-Oxopimeloyl-CoA + NADH + H+ (R05305, EC 1.1.1.35). Catalysed by 3-hydroxyacyl-CoA dehydrogenase / enoyl-CoA hydratase / 3-hydroxybutyryl-CoA epimerase / enoyl-CoA isomerase: fadB.
  3-Oxopimeloyl-CoA <=> Glutaryl-CoA. 3-Oxopimeloyl-CoA + CoA <=> Glutaryl-CoA + Acetyl-CoA (R05586, EC 2.3.1.16). Catalysed by acetyl-CoA acyltransferase: fadA.
  Xanthine <=> Urate. Xanthine + NAD+ + H2O <=> Urate + NADH + H+ (R02103, EC 1.17.1.4). Catalysed by xanthine dehydrogenase small subunit: xdhA (EXN22_09630); xanthine dehydrogenase large subunit: xdhB (EXN22_09625).
  5-Hydroxyisourate <=> 5-Hydroxy-2-oxo-4-ureido-2,5-dihydro-1H-imidazole-5-carboxylate. 5-Hydroxyisourate + H2O <=> 5-Hydroxy-2-oxo-4-ureido-2,5-dihydro-1H-imidazole-5-carboxylate (R06601, EC 3.5.2.17). Catalysed by 5-hydroxyisourate hydrolase: uraH (EXN22_09595).
  (S)-Allantoin <=> Allantoate. (S)-Allantoin + H2O <=> Allantoate (R02425, EC 3.5.2.5). Catalysed by allantoinase: puuE (EXN22_09590).
  Ammonia <=> L-Glutamine. ATP + L-Glutamate + Ammonia <=> ADP + Orthophosphate + L-Glutamine (R00253, EC 6.3.1.2). Catalysed by glutamine synthetase: EXN22_00320, EXN22_00325, EXN22_00950, glnA (EXN22_03255), EXN22_07995, EXN22_08555, EXN22_09035, EXN22_11355, EXN22_13965.
  (S)-Ureidoglycine <=> (S)-Ureidoglycolate. (S)-Ureidoglycine + H2O <=> (S)-Ureidoglycolate + Ammonia (R05554, EC 3.5.3.26). Catalysed by (S)-ureidoglycine aminohydrolase: EXN22_11515.
  (S)-Allantoin <=> (R)(-)-Allantoin (R03925, EC 5.1.99.3). Catalysed by allantoin racemase: EXN22_11535.
  Acrylic acid <=> Propenoyl-CoA. Acetyl-CoA + Acrylic acid <=> Acetate + Propenoyl-CoA (R05509, EC 2.8.3.12). Catalysed by glutaconate CoA-transferase, subunit A: EXN22_22280; glutaconate CoA-transferase, subunit B: EXN22_22275.
  Acrylic acid <=> Acrylamide. Acrylic acid + Ammonia <=> Acrylamide + H2O (R05551, EC 3.5.1.4). Catalysed by amidase: EXN22_11865, EXN22_21215.
  3'-Phosphoadenylyl sulfate <=> Adenylyl sulfate. 3'-Phosphoadenylyl sulfate + H2O <=> Adenylyl sulfate + Orthophosphate (R00508, EC 3.1.3.7). Catalysed by 3'(2'), 5'-bisphosphate nucleotidase: cysQ (EXN22_00040).
  Sulfite <=> Sulfate. Sulfite + H2O + 2 Ferricytochrome c <=> Sulfate + 2 Ferrocytochrome c + 2 H+ (R00528, EC 1.8.2.1). Catalysed by sulfite dehydrogenase (cytochrome) subunit A: EXN22_25455.
  O-Succinyl-L-homoserine + Hydrogen sulfide <=> L-Homocysteine + Succinate (R01288, EC 2.5.1.-). Catalysed by O-succinylhomoserine sulfhydrylase: EXN22_19565.
  Hydrogen sulfide <=> Polysulfide. n Hydrogen sulfide + n Quinone <=> Polysulfide + n Hydroquinone (R10152, EC 1.8.5.4). Catalysed by sulfide:quinone oxidoreductase: EXN22_01615.
  Methanethiol <=> Dimethyl sulfide. S-Adenosyl-L-methionine + Methanethiol <=> S-Adenosyl-L-homocysteine + Dimethyl sulfide (R11546, EC 2.1.1.334). Catalysed by methanethiol S-methyltransferase: EXN22_15340.
  Thiosulfate <=> Sulfite. Thiosulfate + Cyanide ion <=> Sulfite + Thiocyanate (R01931, EC 2.8.1.1). Catalysed by thiosulfate/3-mercaptopyruvate sulfurtransferase: EXN22_02775, EXN22_03930; thiosulfate sulfurtransferase: glpE (EXN22_25190).
  Carbamoyl phosphate <=> Ammonia + CO2. ATP + Ammonia + HCO3- <=> ADP + Carbamoyl phosphate + H2O (R00150, EC 2.7.2.2). Catalysed by carbamate kinase: arcC (EXN22_06635).
  D-Glucose 1-phosphate <=> UDP-glucose. UTP + D-Glucose 1-phosphate <=> Diphosphate + UDP-glucose (R00289, EC 2.7.7.9). Catalysed by UTP--glucose-1-phosphate uridylyltransferase: galU (EXN22_15935).
  UDP-glucose <=> UDP-glucuronate. UDP-glucose + H2O + 2 NAD+ <=> UDP-glucuronate + 2 NADH + 2 H+ (R00286, EC 1.1.1.22). Catalysed by UDPglucose 6-dehydrogenase: EXN22_14960.
  O-Phospho-L-serine <=> L-Serine. O-Phospho-L-serine + H2O <=> L-Serine + Orthophosphate (R00582, EC 3.1.3.3). Catalysed by phosphoserine phosphatase: serB (EXN22_03920); phosphoserine / homoserine phosphotransferase: thrH (EXN22_18440).
  (R)-Lactate <=> Pyruvate. (R)-Lactate + NAD+ <=> Pyruvate + NADH + H+ (R00704, EC 1.1.1.28). Catalysed by D-lactate dehydrogenase: EXN22_20990.
  Ethanol <=> Acetaldehyde. Ethanol + NAD+ <=> Acetaldehyde + NADH + H+ (R00754, EC 1.1.1.1). Catalysed by S-(hydroxymethyl)glutathione dehydrogenase / alcohol dehydrogenase: EXN22_07535; alcohol dehydrogenase: yiaY (EXN22_13420).
  D-Fructose 1-phosphate <=> Glycerone phosphate. D-Fructose 1-phosphate <=> Glycerone phosphate + D-Glyceraldehyde (R02568, EC 4.1.2.13). Catalysed by fructose-bisphosphate aldolase, class II: fba.
  beta-D-Glucose <=> beta-D-Glucose 6-phosphate. ATP + beta-D-Glucose <=> ADP + beta-D-Glucose 6-phosphate (R01600, EC 2.7.1.2). Catalysed by glucokinase: EXN22_06700.
  alpha-D-Glucose <=> alpha-D-Glucose 6-phosphate. ATP + alpha-D-Glucose <=> ADP + alpha-D-Glucose 6-phosphate (R01786, EC 2.7.1.2). Catalysed by glucokinase: EXN22_06700.
  D-Glucose 1-phosphate <=> alpha-D-Glucose 6-phosphate (R00959, EC 5.4.2.2). Catalysed by phosphoglucomutase: EXN22_13265; phosphomannomutase / phosphoglucomutase: EXN22_00895.
  Butanoyl-CoA <=> Crotonoyl-CoA. Butanoyl-CoA + NAD+ <=> Crotonoyl-CoA + NADH + H+ (R01171, EC 1.3.1.44). Catalysed by enoyl-[acyl-carrier protein] reductase / trans-2-enoyl-CoA reductase (NAD+): EXN22_05690.
  Butanoyl-CoA <=> Crotonoyl-CoA. Butanoyl-CoA + FAD <=> FADH2 + Crotonoyl-CoA (R01175, EC 1.3.8.1). Catalysed by butyryl-CoA dehydrogenase: EXN22_10460.
  Pyridoxamine <=> Pyridoxal. Pyridoxamine + H2O + Oxygen <=> Pyridoxal + Ammonia + Hydrogen peroxide (R01710, EC 1.4.3.5). Catalysed by pyridoxamine 5'-phosphate oxidase: pdxH (EXN22_12595), pdxH (EXN22_21370).
  Pyridoxine <=> Pyridoxal. Pyridoxine + Oxygen <=> Pyridoxal + Hydrogen peroxide (R01711, EC 1.4.3.5). Catalysed by pyridoxamine 5'-phosphate oxidase: pdxH.
  L-Homoserine <=> O-Phospho-L-homoserine. ATP + L-Homoserine <=> ADP + O-Phospho-L-homoserine (R01771, EC 2.7.1.39). Catalysed by phosphoserine / homoserine phosphotransferase: thrH; homoserine kinase type II: EXN22_01925.
  O-Phospho-L-homoserine <=> L-Threonine. O-Phospho-L-homoserine + H2O <=> L-Threonine + Orthophosphate (R01466, EC 4.2.3.1). Catalysed by threonine synthase: EXN22_07080.
  L-Threonine <=> Glycine. L-Threonine <=> Glycine + Acetaldehyde (R00751, EC 4.1.2.48). Catalysed by threonine aldolase: EXN22_25655.
  L-Homoserine <=> L-Aspartate 4-semialdehyde. L-Homoserine + NAD+ <=> L-Aspartate 4-semialdehyde + NADH + H+ (R01773, EC 1.1.1.3). Catalysed by homoserine dehydrogenase: EXN22_07075.
  L-Homoserine <=> L-Aspartate 4-semialdehyde. L-Homoserine + NADP+ <=> L-Aspartate 4-semialdehyde + NADPH + H+ (R01775, EC 1.1.1.3). Catalysed by homoserine dehydrogenase: EXN22_07075.
  L-Homoserine <=> O-Succinyl-L-homoserine. Succinyl-CoA + L-Homoserine <=> CoA + O-Succinyl-L-homoserine (R01777, EC 2.3.1.46). Catalysed by homoserine O-acetyltransferase/O-succinyltransferase: EXN22_02875.
  4-Hydroxyphenylacetate <=> 3,4-Dihydroxyphenylacetate. 4-Hydroxyphenylacetate + Oxygen + NADH + H+ <=> 3,4-Dihydroxyphenylacetate + NAD+ + H2O (R02698, EC 1.14.14.9). Catalysed by 4-hydroxyphenylacetate 3-monooxygenase: EXN22_11260; 4-hydroxyphenylacetate 3-monooxygenase: EXN22_16475.
  N-Succinyl-LL-2,6-diaminoheptanedioate <=> LL-2,6-Diaminoheptanedioate. N-Succinyl-LL-2,6-diaminoheptanedioate + H2O <=> Succinate + LL-2,6-Diaminoheptanedioate (R02734, EC 3.5.1.18). Catalysed by succinyl-diaminopimelate desuccinylase: EXN22_07350.
  LL-2,6-Diaminoheptanedioate <=> meso-2,6-Diaminoheptanedioate (R02735, EC 5.1.1.7). Catalysed by diaminopimelate epimerase: EXN22_00680, dapF (EXN22_13125).
  meso-2,6-Diaminoheptanedioate <=> L-Lysine. meso-2,6-Diaminoheptanedioate <=> L-Lysine + CO2 (R00451, EC 4.1.1.20). Catalysed by diaminopimelate decarboxylase: lysA (EXN22_00675), EXN22_13290.
  L-Fuculose 1-phosphate <=> (S)-Lactaldehyde + Glycerone phosphate. L-Fuculose 1-phosphate <=> Glycerone phosphate + (S)-Lactaldehyde (R02262, EC 4.1.2.17). Catalysed by L-fuculose-phosphate aldolase: EXN22_12835.
  D-Fructose <=> D-Fructose 1-phosphate. Protein N(pi)-phospho-L-histidine + D-Fructose <=> Protein histidine + D-Fructose 1-phosphate (R03232, EC 2.7.1.202). Catalysed by fructose PTS system EIIBC or EIIC component: EXN22_23290.
  2-Carboxy-2,5-dihydro-5-oxofuran-2-acetate <=> 3-Carboxy-cis,cis-muconate (R03307, EC 5.5.1.2). Catalysed by 3-carboxy-cis,cis-muconate cycloisomerase: EXN22_22260.
  2-Carboxy-2,5-dihydro-5-oxofuran-2-acetate <=> 2-Oxo-2,3-dihydrofuran-5-acetate. 2-Carboxy-2,5-dihydro-5-oxofuran-2-acetate <=> 2-Oxo-2,3-dihydrofuran-5-acetate + CO2 (R03470, EC 4.1.1.44). Catalysed by 4-carboxymuconolactone decarboxylase: EXN22_06310, EXN22_15800, pcaC (EXN22_22250).
  3-Hydroxy-3-(4-methylpent-3-en-1-yl)glutaryl-CoA <=> 7-Methyl-3-oxo-6-octenoyl-CoA. 3-Hydroxy-3-(4-methylpent-3-en-1-yl)glutaryl-CoA <=> 7-Methyl-3-oxo-6-octenoyl-CoA + Acetate (R08090, EC 4.1.3.4). Catalysed by hydroxymethylglutaryl-CoA lyase: EXN22_10815.
  7-Methyl-3-oxo-6-octenoyl-CoA <=> 5-Methylhex-4-enoyl-CoA + Acetyl-CoA. 7-Methyl-3-oxo-6-octenoyl-CoA + CoA <=> 5-Methylhex-4-enoyl-CoA + Acetyl-CoA (R08091, EC 2.3.1.16). Catalysed by acetyl-CoA acyltransferase: fadA.
  (2E)-5-Methylhexa-2,4-dienoyl-CoA <=> 3-Hydroxy-5-methylhex-4-enoyl-CoA. (2E)-5-Methylhexa-2,4-dienoyl-CoA + H2O <=> 3-Hydroxy-5-methylhex-4-enoyl-CoA (R08093, EC 4.2.1.17). Catalysed by enoyl-CoA hydratase: EXN22_10465; 3-hydroxyacyl-CoA dehydrogenase / enoyl-CoA hydratase / 3-hydroxybutyryl-CoA epimerase / enoyl-CoA isomerase: fadB.
  3-Hydroxy-5-methylhex-4-enoyl-CoA <=> 5-Methyl-3-oxo-4-hexenoyl-CoA. 3-Hydroxy-5-methylhex-4-enoyl-CoA + NAD+ <=> 5-Methyl-3-oxo-4-hexenoyl-CoA + NADH + H+ (R08094, EC 1.1.1.35). Catalysed by 3-hydroxyacyl-CoA dehydrogenase / enoyl-CoA hydratase / 3-hydroxybutyryl-CoA epimerase / enoyl-CoA isomerase: fadB.
  5-Methyl-3-oxo-4-hexenoyl-CoA <=> 3-Methylcrotonyl-CoA. 5-Methyl-3-oxo-4-hexenoyl-CoA + CoA <=> 3-Methylcrotonyl-CoA + Acetyl-CoA (R08095, EC 2.3.1.16). Catalysed by acetyl-CoA acyltransferase: fadA.
  Chloranil <=> Tetrachlorohydroquinone. Tetrachlorohydroquinone + NAD+ <=> Chloranil + NADH + H+ (R11585, EC 1.1.1.404). Catalysed by tetrachlorobenzoquinone reductase: EXN22_08330.
  2-Aminoethylphosphonate <=> Phosphonoacetaldehyde. 2-Aminoethylphosphonate + Pyruvate <=> Phosphonoacetaldehyde + L-Alanine (R04152, EC 2.6.1.37). Catalysed by 2-aminoethylphosphonate-pyruvate transaminase: EXN22_10425.
  O-Phospho-L-serine <=> 3-Phosphonooxypyruvate. O-Phospho-L-serine + 2-Oxoglutarate <=> 3-Phosphonooxypyruvate + L-Glutamate (R04173, EC 2.6.1.52). Catalysed by phosphoserine aminotransferase: serC (EXN22_20440).
  2,3,4,5-Tetrahydrodipicolinate <=> (2S,4S)-4-Hydroxy-2,3,4,5-tetrahydrodipicolinate. 2,3,4,5-Tetrahydrodipicolinate + NAD+ + H2O <=> (2S,4S)-4-Hydroxy-2,3,4,5-tetrahydrodipicolinate + NADH + H+ (R04198, EC 1.17.1.8). Catalysed by 4-hydroxy-tetrahydrodipicolinate reductase: EXN22_23905.
  2,3,4,5-Tetrahydrodipicolinate <=> (2S,4S)-4-Hydroxy-2,3,4,5-tetrahydrodipicolinate. 2,3,4,5-Tetrahydrodipicolinate + NADP+ + H2O <=> (2S,4S)-4-Hydroxy-2,3,4,5-tetrahydrodipicolinate + NADPH + H+ (R04199, EC 1.17.1.8). Catalysed by 4-hydroxy-tetrahydrodipicolinate reductase: EXN22_23905.
  3-Chloro-cis,cis-muconate <=> Protoanemonin. 3-Chloro-cis,cis-muconate <=> Protoanemonin + Hydrochloric acid + CO2 (R05390, EC 5.5.1.1). Catalysed by muconate cycloisomerase: EXN22_01365.
  Protoanemonin <=> cis-Acetylacrylate. Protoanemonin + H2O <=> cis-Acetylacrylate (R05510, EC 3.1.1.45). Catalysed by carboxymethylenebutenolidase: EXN22_11750.
  2,3,4,5-Tetrahydrodipicolinate <=> N-Succinyl-2-L-amino-6-oxoheptanedioate. Succinyl-CoA + 2,3,4,5-Tetrahydrodipicolinate + H2O <=> CoA + N-Succinyl-2-L-amino-6-oxoheptanedioate (R04365, EC 2.3.1.117). Catalysed by 2,3,4,5-tetrahydropyridine-2,6-dicarboxylate N-succinyltransferase: dapD (EXN22_07375).
  N-Succinyl-LL-2,6-diaminoheptanedioate <=> N-Succinyl-2-L-amino-6-oxoheptanedioate. N-Succinyl-LL-2,6-diaminoheptanedioate + 2-Oxoglutarate <=> N-Succinyl-2-L-amino-6-oxoheptanedioate + L-Glutamate (R04475, EC 2.6.1.17). Catalysed by acetylornithine/N-succinyldiaminopimelate aminotransferase: EXN22_25360; N-succinyldiaminopimelate aminotransferase: dapC (EXN22_07395).
  cis-4-Carboxymethylenebut-2-en-4-olide <=> 2-Maleylacetate. cis-4-Carboxymethylenebut-2-en-4-olide + H2O <=> 2-Maleylacetate (R03893, EC 3.1.1.45). Catalysed by carboxymethylenebutenolidase: EXN22_11750.
  Chloroacetaldehyde <=> Chloroacetic acid. Chloroacetaldehyde + NAD+ + H2O <=> Chloroacetic acid + NADH + H+ (R05286, EC 1.2.1.3). Catalysed by aldehyde dehydrogenase (NAD+): EXN22_14845.
  4-Methylmuconolactone <=> 3-Methyl-cis,cis-hexadienedioate (R05300, EC 5.5.1.1). Catalysed by muconate cycloisomerase: EXN22_01365.
  trans-3-Chloro-2-propene-1-ol <=> trans-3-Chloroallyl aldehyde. trans-3-Chloro-2-propene-1-ol + NAD+ <=> trans-3-Chloroallyl aldehyde + NADH + H+ (R05233, EC 1.1.1.1). Catalysed by S-(hydroxymethyl)glutathione dehydrogenase / alcohol dehydrogenase: EXN22_07535; alcohol dehydrogenase: yiaY.
  trans-3-Chloroallyl aldehyde <=> trans-3-Chloroacrylic acid. trans-3-Chloroallyl aldehyde + H2O <=> trans-3-Chloroacrylic acid + 2 H+ (R05237, EC 1.2.1.3). Catalysed by aldehyde dehydrogenase (NAD+): EXN22_14845.
  cis-3-Chloro-2-propene-1-ol <=> cis-3-Chloroallyl aldehyde. cis-3-Chloro-2-propene-1-ol + NAD+ <=> cis-3-Chloroallyl aldehyde + NADH + H+ (R05234, EC 1.1.1.1). Catalysed by S-(hydroxymethyl)glutathione dehydrogenase / alcohol dehydrogenase: EXN22_07535; alcohol dehydrogenase: yiaY.
  cis-3-Chloroallyl aldehyde <=> cis-3-Chloroacrylic acid. cis-3-Chloroallyl aldehyde + H2O <=> cis-3-Chloroacrylic acid + 2 H+ (R05238, EC 1.2.1.3). Catalysed by aldehyde dehydrogenase (NAD+): EXN22_14845.
  Phenylacetaldehyde <=> Phenylacetic acid. Phenylacetaldehyde + NAD+ + H2O <=> Phenylacetic acid + NADH + H+ (R02536, EC 1.2.1.39). Catalysed by phenylacetaldehyde dehydrogenase: EXN22_16490.
  Benzoylacetyl-CoA <=> Benzoyl-CoA. Benzoylacetyl-CoA + CoA <=> Benzoyl-CoA + Acetyl-CoA (R05506, EC 2.3.1.16). Catalysed by acetyl-CoA acyltransferase: fadA.
  4-Chlorocatechol <=> 3-Chloro-cis,cis-muconate. 4-Chlorocatechol + Oxygen <=> 3-Chloro-cis,cis-muconate (R04258, EC 1.13.11.1). Catalysed by catechol 1,2-dioxygenase: catA.
  cis-2-Chloro-4-carboxymethylenebut-2-en-1,4-olide <=> 2-Chloromaleylacetate. cis-2-Chloro-4-carboxymethylenebut-2-en-1,4-olide + H2O <=> 2-Chloromaleylacetate (R05511, EC 3.1.1.45). Catalysed by carboxymethylenebutenolidase: EXN22_11750.
  trans-4-Carboxymethylenebut-2-en-4-olide <=> 2-Maleylacetate. trans-4-Carboxymethylenebut-2-en-4-olide + H2O <=> 2-Maleylacetate (R06838, EC 3.1.1.45). Catalysed by carboxymethylenebutenolidase: EXN22_11750.
  2,5-Dichloro-carboxymethylenebut-2-en-4-olide <=> 2,5-Dichloro-4-oxohex-2-enedioate. 2,5-Dichloro-carboxymethylenebut-2-en-4-olide + H2O <=> 2,5-Dichloro-4-oxohex-2-enedioate (R06835, EC 3.1.1.45). Catalysed by carboxymethylenebutenolidase: EXN22_11750.
  1-Hydroxymethylnaphthalene <=> 1-Naphthaldehyde. 1-Hydroxymethylnaphthalene + NAD+ <=> 1-Naphthaldehyde + NADH + H+ (R06917, EC 1.1.1.1). Catalysed by S-(hydroxymethyl)glutathione dehydrogenase / alcohol dehydrogenase: EXN22_07535; alcohol dehydrogenase: yiaY.
  (2-Naphthyl)methanol <=> 2-Naphthaldehyde. (2-Naphthyl)methanol + NAD+ <=> 2-Naphthaldehyde + NADH + H+ (R06927, EC 1.1.1.1). Catalysed by S-(hydroxymethyl)glutathione dehydrogenase / alcohol dehydrogenase: EXN22_07535; alcohol dehydrogenase: yiaY.
  2-Phenylacetamide <=> Phenylacetic acid. 2-Phenylacetamide + H2O <=> Phenylacetic acid + Ammonia (R02540, EC 3.5.1.4). Catalysed by amidase: EXN22_11865, EXN22_21215.
  Phenylacetonitrile <=> Phenylacetic acid. Phenylacetonitrile + 2 H2O <=> Phenylacetic acid + Ammonia (R07855, EC 3.5.5.1). Catalysed by nitrilase: EXN22_10700.
  Benzonitrile <=> Benzoate. Benzonitrile + 2 H2O <=> Benzoate + Ammonia (R05591, EC 3.5.5.1). Catalysed by nitrilase: EXN22_10700.
  Benzamide <=> Benzoate. Benzamide + H2O <=> Benzoate + Ammonia (R05590, EC 3.5.1.4). Catalysed by amidase: EXN22_11865, EXN22_21215.
  Trinitrotoluene <=> 4-Hydroxylamino-2,6-dinitrotoluene. Trinitrotoluene + 2 NADPH + 2 H+ <=> 4-Hydroxylamino-2,6-dinitrotoluene + 2 NADP+ + H2O (R08014, EC 1.-.-.-). Catalysed by nitroreductase / dihydropteridine reductase: nfsB (EXN22_16850); N-ethylmaleimide reductase: EXN22_11925.
  Trinitrotoluene <=> 4-Hydroxylamino-2,6-dinitrotoluene. Trinitrotoluene + 2 NADH + 2 H+ <=> 4-Hydroxylamino-2,6-dinitrotoluene + 2 NAD+ + H2O (R08017, EC 1.-.-.-). Catalysed by nitroreductase / dihydropteridine reductase: nfsB; N-ethylmaleimide reductase: EXN22_11925.
  Trinitrotoluene <=> 2-Hydroxylamino-4,6-dinitrotoluene. Trinitrotoluene + 2 NADH + 2 H+ <=> 2-Hydroxylamino-4,6-dinitrotoluene + 2 NAD+ + H2O (R08042, EC 1.-.-.-). Catalysed by nitroreductase / dihydropteridine reductase: nfsB; N-ethylmaleimide reductase: EXN22_11925.
  Citronellate <=> Citronellyl-CoA. Citronellate + CoA + ATP <=> Citronellyl-CoA + AMP + Diphosphate (R08088, EC 6.2.1.-). Catalysed by citronellyl-CoA synthetase: EXN22_11230.
  2-Fluorobenzoate <=> 2-Fluorocyclohexadiene-cis,cis-1,2-diol-1-carboxylate. 2-Fluorobenzoate + NADH + H+ + Oxygen <=> 2-Fluorocyclohexadiene-cis,cis-1,2-diol-1-carboxylate + NAD+ (R08100, EC 1.14.12.10). Catalysed by benzoate/toluate 1,2-dioxygenase subunit alpha: benA; benzoate/toluate 1,2-dioxygenase subunit beta: benB; benzoate/toluate 1,2-dioxygenase reductase component: EXN22_01375.
  2-Fluorobenzoate <=> 6-Fluorocyclohexadiene-cis,cis-1,2-diol-1-carboxylate. 2-Fluorobenzoate + NADH + H+ + Oxygen <=> 6-Fluorocyclohexadiene-cis,cis-1,2-diol-1-carboxylate + NAD+ (R08101, EC 1.14.12.10). Catalysed by benzoate/toluate 1,2-dioxygenase subunit alpha: benA; benzoate/toluate 1,2-dioxygenase subunit beta: benB; benzoate/toluate 1,2-dioxygenase reductase component: EXN22_01375.
  3-Fluorocatechol <=> 2-Fluoro-cis,cis-muconate. 3-Fluorocatechol + Oxygen <=> 2-Fluoro-cis,cis-muconate (R08114, EC 1.13.11.1). Catalysed by catechol 1,2-dioxygenase: catA.
  5-Fluoromuconolactone <=> 2-Maleylacetate. 5-Fluoromuconolactone + H2O <=> 2-Maleylacetate + Hydrofluoric acid (R08120, EC 3.1.1.45). Catalysed by carboxymethylenebutenolidase: EXN22_11750.
  4-Fluorocatechol <=> 3-Fluoro-cis,cis-muconate. 4-Fluorocatechol + Oxygen <=> 3-Fluoro-cis,cis-muconate (R08115, EC 1.13.11.1). Catalysed by catechol 1,2-dioxygenase: catA.
  3-Fluoro-cis,cis-muconate <=> 4-Fluoromuconolactone (R08116, EC 5.5.1.1). Catalysed by muconate cycloisomerase: EXN22_01365.
  4-Fluoromuconolactone <=> 2-Maleylacetate. 4-Fluoromuconolactone + H2O <=> 2-Maleylacetate + Hydrofluoric acid (R08121, EC 3.1.1.45). Catalysed by carboxymethylenebutenolidase: EXN22_11750.
  3-Fluorobenzoate <=> 3-Fluorocyclohexadiene-cis,cis-1,2-diol-1-carboxylate. 3-Fluorobenzoate + NADH + Oxygen + H+ <=> 3-Fluorocyclohexadiene-cis,cis-1,2-diol-1-carboxylate + NAD+ (R08108, EC 1.14.12.10). Catalysed by benzoate/toluate 1,2-dioxygenase subunit alpha: benA; benzoate/toluate 1,2-dioxygenase subunit beta: benB; benzoate/toluate 1,2-dioxygenase reductase component: EXN22_01375.
  3-Fluorocyclohexadiene-cis,cis-1,2-diol-1-carboxylate <=> 3-Fluorocatechol. 3-Fluorocyclohexadiene-cis,cis-1,2-diol-1-carboxylate + NAD+ <=> 3-Fluorocatechol + NADH + CO2 + H+ (R08111, EC 1.3.1.25). Catalysed by dihydroxycyclohexadiene carboxylate dehydrogenase: EXN22_01370.
  3-Fluorobenzoate <=> 5-Fluorocyclohexadiene-cis,cis-1,2-diol-1-carboxylate. 3-Fluorobenzoate + NADH + H+ + Oxygen <=> 5-Fluorocyclohexadiene-cis,cis-1,2-diol-1-carboxylate + NAD+ (R08109, EC 1.14.12.10). Catalysed by benzoate/toluate 1,2-dioxygenase subunit alpha: benA; benzoate/toluate 1,2-dioxygenase subunit beta: benB; benzoate/toluate 1,2-dioxygenase reductase component: EXN22_01375.
  5-Fluorocyclohexadiene-cis,cis-1,2-diol-1-carboxylate <=> 4-Fluorocatechol. 5-Fluorocyclohexadiene-cis,cis-1,2-diol-1-carboxylate + NAD+ <=> 4-Fluorocatechol + NADH + CO2 + H+ (R08112, EC 1.3.1.25). Catalysed by dihydroxycyclohexadiene carboxylate dehydrogenase: EXN22_01370.
  4-Fluorobenzoate <=> 4-Fluorocyclohexadiene-cis,cis-1,2-diol-1-carboxylate. 4-Fluorobenzoate + NADH + H+ + Oxygen <=> 4-Fluorocyclohexadiene-cis,cis-1,2-diol-1-carboxylate + NAD+ (R08110, EC 1.14.12.10). Catalysed by benzoate/toluate 1,2-dioxygenase subunit alpha: benA; benzoate/toluate 1,2-dioxygenase subunit beta: benB; benzoate/toluate 1,2-dioxygenase reductase component: EXN22_01375.
  4-Fluorocyclohexadiene-cis,cis-1,2-diol-1-carboxylate <=> 4-Fluorocatechol. 4-Fluorocyclohexadiene-cis,cis-1,2-diol-1-carboxylate + NAD+ <=> 4-Fluorocatechol + NADH + CO2 + H+ (R08113, EC 1.3.1.25). Catalysed by dihydroxycyclohexadiene carboxylate dehydrogenase: EXN22_01370.
  Tetrachlorocatechol <=> Tetrachloro-cis,cis-muconate. Tetrachlorocatechol + Oxygen <=> Tetrachloro-cis,cis-muconate (R09134, EC 1.13.11.1). Catalysed by catechol 1,2-dioxygenase: catA.
  2,3,5-Trichlorodienelactone <=> 2,3,5-Trichloromaleylacetate. 2,3,5-Trichlorodienelactone + H2O <=> 2,3,5-Trichloromaleylacetate (R09136, EC 3.1.1.45). Catalysed by carboxymethylenebutenolidase: EXN22_11750.
  3-Chloro-2-methyldienelactone <=> 3-Chloro-2-methylmaleylacetate. 3-Chloro-2-methyldienelactone + H2O <=> 3-Chloro-2-methylmaleylacetate (R09220, EC 3.1.1.45). Catalysed by carboxymethylenebutenolidase: EXN22_11750.
  2-Chloro-5-methyl-cis-dienelactone <=> 2-Chloro-5-methylmaleylacetate. 2-Chloro-5-methyl-cis-dienelactone + H2O <=> 2-Chloro-5-methylmaleylacetate (R09222, EC 3.1.1.45). Catalysed by carboxymethylenebutenolidase: EXN22_11750.
  3-Hydroxyaminophenol <=> Aminohydroquinone (R06988, EC 5.4.4.3). Catalysed by 3-(hydroxyamino)phenol mutase: glnA (EXN22_08115).
  3-Hydroxyaminophenol <=> 4-Aminocatechol (R09284, EC 5.4.4.3). Catalysed by 3-(hydroxyamino)phenol mutase: glnA.
  Methanesulfonic acid <=> Sulfite. Methanesulfonic acid + Reduced FMN + Oxygen <=> FMN + Sulfite + H2O + Formaldehyde (R10206, EC 1.14.14.34, 1.14.14.5). Catalysed by FMN reductase: ssuE (EXN22_00175); alkanesulfonate monooxygenase: ssuD (EXN22_00165).
  3,24-Dioxocholest-4-en-26-oyl-CoA <=> 3-Oxochol-4-en-24-oyl-CoA. 3,24-Dioxocholest-4-en-26-oyl-CoA + CoA <=> 3-Oxochol-4-en-24-oyl-CoA + Propanoyl-CoA (R13467, EC 2.3.1.16). Catalysed by acetyl-CoA acyltransferase: fadA.
  3,22-Dioxochol-4-en-24-oyl-CoA <=> 3-Oxopregnene-20-carboxyl-CoA. 3,22-Dioxochol-4-en-24-oyl-CoA + CoA <=> 3-Oxopregnene-20-carboxyl-CoA + Acetyl-CoA (R13471, EC 2.3.1.16). Catalysed by acetyl-CoA acyltransferase: fadA.
  3-[(3aS,4S,5R,7aS)-5-Hydroxy-7a-methyl-1-oxooctahydro-1H-inden-4-yl]-3-oxopropanoyl-CoA <=> (3aS,4S,5R,7aS)-5-Hydroxy-7a-methyl-1-oxooctahydro-1H-indene-4-carboxyl-CoA + Acetyl-CoA. 3-[(3aS,4S,5R,7aS)-5-Hydroxy-7a-methyl-1-oxooctahydro-1H-inden-4-yl]-3-oxopropanoyl-CoA + CoA <=> (3aS,4S,5R,7aS)-5-Hydroxy-7a-methyl-1-oxooctahydro-1H-indene-4-carboxyl-CoA + Acetyl-CoA (R13479, EC 2.3.1.16). Catalysed by acetyl-CoA acyltransferase: fadA.
